# 2-Oxocarboxylic acid metabolism - Pseudobacter ginsenosidimutans
KEGG pathway pgo01210
Organism: Pseudobacter ginsenosidimutans (Prokaryotes > Bacteria > Bacteroidota > Pseudobacter)
Projected from a reference pathway through KEGG orthologs, so not all of it need apply to this organism.
Class: Pathway map

Valine/isoleucine biosynthesis, pyruvate => valine / 2-oxobutanoate => isoleucine (module M00019, complete in this genome):
(1) Pyruvate => (S)-2-Acetolactate. (S)-2-Acetolactate + CO2 <=> 2 Pyruvate (R00226, EC 2.2.1.6). Catalysed by acetolactate synthase I/II/III large subunit: ilvB (FSB84_12850); acetolactate synthase I/III small subunit: ilvN (FSB84_12855).
(2) (S)-2-Acetolactate <=> 3-Hydroxy-3-methyl-2-oxobutanoic acid (R05071, EC 1.1.1.86). Catalysed by ketol-acid reductoisomerase: ilvC (FSB84_12860).
(3) 3-Hydroxy-3-methyl-2-oxobutanoic acid => (R)-2,3-Dihydroxy-3-methylbutanoate. (R)-2,3-Dihydroxy-3-methylbutanoate + NADP+ <=> 3-Hydroxy-3-methyl-2-oxobutanoic acid + NADPH + H+ (R04440, EC 1.1.1.86). Catalysed by ketol-acid reductoisomerase: ilvC.
* Alternative to steps 2-3: (S)-2-Acetolactate => (R)-2,3-Dihydroxy-3-methylbutanoate. (R)-2,3-Dihydroxy-3-methylbutanoate + NADP+ <=> (S)-2-Acetolactate + NADPH + H+ (R04439, EC 1.1.1.86). Catalysed by ketol-acid reductoisomerase: ilvC.
(4) (R)-2,3-Dihydroxy-3-methylbutanoate => 3-Methyl-2-oxobutanoic acid. (R)-2,3-Dihydroxy-3-methylbutanoate <=> 3-Methyl-2-oxobutanoic acid + H2O (R04441, EC 4.2.1.9). Catalysed by dihydroxy-acid dehydratase: ilvD (FSB84_12845).
(5) 3-Methyl-2-oxobutanoic acid <=> L-Valine. L-Valine + 2-Oxoglutarate <=> 3-Methyl-2-oxobutanoic acid + L-Glutamate (R01214, EC 2.6.1.42). Catalysed by branched-chain amino acid aminotransferase: FSB84_12840, FSB84_29650.
(6) New starting compound: 2-Oxobutanoate => (S)-2-Aceto-2-hydroxybutanoate. Pyruvate + 2-Oxobutanoate <=> (S)-2-Aceto-2-hydroxybutanoate + CO2 (R08648, EC 2.2.1.6). Catalysed by acetolactate synthase I/II/III large subunit: ilvB; acetolactate synthase I/III small subunit: ilvN.
(7) (S)-2-Aceto-2-hydroxybutanoate <=> (R)-3-Hydroxy-3-methyl-2-oxopentanoate (R05069, EC 1.1.1.86). Catalysed by ketol-acid reductoisomerase: ilvC.
(8) (R)-3-Hydroxy-3-methyl-2-oxopentanoate => (R)-2,3-Dihydroxy-3-methylpentanoate. (R)-2,3-Dihydroxy-3-methylpentanoate + NADP+ <=> (R)-3-Hydroxy-3-methyl-2-oxopentanoate + NADPH + H+ (R05068, EC 1.1.1.86). Catalysed by ketol-acid reductoisomerase: ilvC.
(9) (R)-2,3-Dihydroxy-3-methylpentanoate => (S)-3-Methyl-2-oxopentanoic acid. (R)-2,3-Dihydroxy-3-methylpentanoate <=> (S)-3-Methyl-2-oxopentanoic acid + H2O (R05070, EC 4.2.1.9). Catalysed by dihydroxy-acid dehydratase: ilvD.
(10) (S)-3-Methyl-2-oxopentanoic acid <=> L-Isoleucine. L-Isoleucine + 2-Oxoglutarate <=> (S)-3-Methyl-2-oxopentanoic acid + L-Glutamate (R02199, EC 2.6.1.42). Catalysed by branched-chain amino acid aminotransferase: FSB84_12840, FSB84_29650.

Citrate cycle, first carbon oxidation, oxaloacetate => 2-oxoglutarate (module M00010, complete in this genome):
(1) Oxaloacetate + Acetyl-CoA => Citrate. Citrate + CoA <=> Acetyl-CoA + H2O + Oxaloacetate (R00351, EC 2.3.3.1). Catalysed by citrate synthase: FSB84_11480.
(2) Citrate => Isocitrate. Citrate <=> cis-Aconitate + H2O (R01325, EC 4.2.1.3). Catalysed by aconitate hydratase: FSB84_13620. Then: Isocitrate <=> cis-Aconitate + H2O (R01900, EC 4.2.1.3). Catalysed by aconitate hydratase: FSB84_13620. Alternatively: Citrate <=> Isocitrate (R01324, EC 4.2.1.3). Catalysed by aconitate hydratase: FSB84_13620.
(3) Isocitrate => 2-Oxoglutarate. Isocitrate + NADP+ <=> Oxalosuccinate + NADPH + H+ (R01899, EC 1.1.1.42). Catalysed by isocitrate dehydrogenase: FSB84_04130, FSB84_13715. Then: Oxalosuccinate <=> 2-Oxoglutarate + CO2 (R00268, EC 1.1.1.42). Catalysed by isocitrate dehydrogenase: FSB84_04130, FSB84_13715. Alternatively: Isocitrate + NADP+ <=> 2-Oxoglutarate + CO2 + NADPH + H+ (R00267, EC 1.1.1.42). Catalysed by isocitrate dehydrogenase: FSB84_04130, FSB84_13715.

Leucine biosynthesis, 2-oxoisovalerate => 2-oxoisocaproate (module M00432, complete in this genome):
(1) 3-Methyl-2-oxobutanoic acid + Acetyl-CoA => alpha-Isopropylmalate. alpha-Isopropylmalate + CoA <=> Acetyl-CoA + 3-Methyl-2-oxobutanoic acid + H2O (R01213, EC 2.3.3.13). Catalysed by 2-isopropylmalate synthase: FSB84_12820.
(2) alpha-Isopropylmalate => (2R,3S)-3-Isopropylmalate. alpha-Isopropylmalate <=> 2-Isopropylmaleate + H2O (R03968, EC 4.2.1.33). Catalysed by 3-isopropylmalate/(R)-2-methylmalate dehydratase large subunit: leuC (FSB84_12825); 3-isopropylmalate/(R)-2-methylmalate dehydratase small subunit: leuD (FSB84_12830). Then: (2R,3S)-3-Isopropylmalate <=> 2-Isopropylmaleate + H2O (R04001, EC 4.2.1.33). Catalysed by 3-isopropylmalate/(R)-2-methylmalate dehydratase large subunit: leuC; 3-isopropylmalate/(R)-2-methylmalate dehydratase small subunit: leuD.
(3) (2R,3S)-3-Isopropylmalate => 4-Methyl-2-oxopentanoate. (2R,3S)-3-Isopropylmalate + NAD+ <=> (2S)-2-Isopropyl-3-oxosuccinate + NADH + H+ (R04426, EC 1.1.1.85). Catalysed by 3-isopropylmalate dehydrogenase: leuB (FSB84_12835). Then: 4-Methyl-2-oxopentanoate + CO2 <=> (2S)-2-Isopropyl-3-oxosuccinate (R01652). Non-enzymatic.

Ornithine biosynthesis, glutamate => ornithine (module M00028, partly present):
(1) L-Glutamate => N-Acetyl-L-glutamate. Reaction R00259. No gene is listed for this step.
(2) N-Acetyl-L-glutamate => N-Acetyl-L-glutamate 5-phosphate. ATP + N-Acetyl-L-glutamate <=> ADP + N-Acetyl-L-glutamate 5-phosphate (R02649, EC 2.7.2.8). Catalysed by acetylglutamate kinase: argB (FSB84_09380).
(3) N-Acetyl-L-glutamate 5-phosphate => N-Acetyl-L-glutamate 5-semialdehyde. N-Acetyl-L-glutamate 5-semialdehyde + Orthophosphate + NADP+ <=> N-Acetyl-L-glutamate 5-phosphate + NADPH + H+ (R03443, EC 1.2.1.38). Catalysed by N-acetyl-gamma-glutamyl-phosphate reductase: FSB84_09395.
(4) N-Acetyl-L-glutamate 5-semialdehyde => N-Acetylornithine. N-Acetylornithine + 2-Oxoglutarate <=> N-Acetyl-L-glutamate 5-semialdehyde + L-Glutamate (R02283, EC 2.6.1.11). Catalysed by acetylornithine/N-succinyldiaminopimelate aminotransferase: FSB84_09390.
(5) N-Acetylornithine => L-Ornithine. N-Acetylornithine + H2O <=> Acetate + L-Ornithine (R00669, EC 3.5.1.16). Catalysed by acetylornithine deacetylase: FSB84_09375.

Isoleucine biosynthesis, pyruvate => 2-oxobutanoate (module M00535, partly present):
(1) Pyruvate => (R)-2-Methylmalate. Reaction R07399. No gene is listed for this step.
(2) (R)-2-Methylmalate => 2-Methylmaleate. (R)-2-Methylmalate <=> 2-Methylmaleate + H2O (R03896, EC 4.2.1.35). Catalysed by 3-isopropylmalate/(R)-2-methylmalate dehydratase large subunit: leuC; 3-isopropylmalate/(R)-2-methylmalate dehydratase small subunit: leuD.
(3) 2-Methylmaleate => D-erythro-3-Methylmalate. 2-Methylmaleate + H2O <=> D-erythro-3-Methylmalate (R03898, EC 4.2.1.35). Catalysed by 3-isopropylmalate/(R)-2-methylmalate dehydratase large subunit: leuC; 3-isopropylmalate/(R)-2-methylmalate dehydratase small subunit: leuD.
(4) D-erythro-3-Methylmalate => 2-Oxobutanoate. 2-Oxobutanoate + CO2 + NADH + H+ <=> D-erythro-3-Methylmalate + NAD+ (R00994, EC 1.1.1.85). Catalysed by 3-isopropylmalate dehydrogenase: leuB.

Further reactions:
* L-Aspartate => 4-Phospho-L-aspartate. ATP + L-Aspartate <=> ADP + 4-Phospho-L-aspartate (R00480, EC 2.7.2.4). Catalysed by aspartate kinase: FSB84_25910.
* 4-Phospho-L-aspartate => L-Aspartate 4-semialdehyde. L-Aspartate 4-semialdehyde + Orthophosphate + NADP+ <=> 4-Phospho-L-aspartate + NADPH + H+ (R02291, EC 1.2.1.11). Catalysed by aspartate-semialdehyde dehydrogenase: FSB84_08050.
* Links 2-Oxoglutarate + L-Phenylalanine and L-Glutamate + Phenylpyruvate. L-Phenylalanine + 2-Oxoglutarate <=> Phenylpyruvate + L-Glutamate (R00694, EC 2.6.1.1). Catalysed by aspartate aminotransferase: FSB84_07790, FSB84_13265, FSB84_27935.
* Links 2-Oxoglutarate + L-Tyrosine and L-Glutamate + 3-(4-Hydroxyphenyl)pyruvate. L-Tyrosine + 2-Oxoglutarate <=> 3-(4-Hydroxyphenyl)pyruvate + L-Glutamate (R00734, EC 2.6.1.1). Catalysed by aspartate aminotransferase: FSB84_07790, FSB84_13265, FSB84_27935.
* 2-Oxoglutarate => Succinyl-CoA. 2 Reduced ferredoxin + Succinyl-CoA + CO2 + 2 H+ <=> 2 Oxidized ferredoxin + 2-Oxoglutarate + CoA (R01197, EC 1.2.7.11, 1.2.7.3). Catalysed by 2-oxoglutarate/2-oxoacid ferredoxin oxidoreductase subunit alpha: FSB84_05045; 2-oxoglutarate/2-oxoacid ferredoxin oxidoreductase subunit beta: FSB84_05765.
* 2-Oxoglutarate => Succinyl-CoA. 2-Oxoglutarate + CoA + NAD+ <=> Succinyl-CoA + CO2 + NADH + H+ (R08549, EC 1.2.1.105). Catalysed by 2-oxoglutarate dehydrogenase E1 component: FSB84_01110; dihydrolipoyl dehydrogenase: lpdA (FSB84_08420), lpdA (FSB84_28210); 2-oxoglutarate dehydrogenase E2 component (dihydrolipoamide succinyltransferase): odhB (FSB84_01105), FSB84_28305.
* 2-Oxoadipate => Glutaryl-CoA. 2-Oxoadipate + CoA + NAD+ <=> Glutaryl-CoA + CO2 + NADH + H+ (R01933, EC 1.2.1.-). Catalysed by dihydrolipoyl dehydrogenase: lpdA; 2-oxoglutarate dehydrogenase E2 component (dihydrolipoamide succinyltransferase): odhB, FSB84_28305.
* Pyruvate => Acetyl-CoA. Pyruvate + CoA + NAD+ <=> Acetyl-CoA + CO2 + NADH + H+ (R00209, EC 1.2.1.104). Catalysed by pyruvate dehydrogenase E1 component subunit alpha: pdhA (FSB84_23770); pyruvate dehydrogenase E1 component subunit beta: FSB84_21630; dihydrolipoyl dehydrogenase: lpdA; pyruvate dehydrogenase E2 component (dihydrolipoyllysine-residue acetyltransferase): FSB84_11230.
* Pyruvate => Acetyl-CoA. 2 Reduced ferredoxin + Acetyl-CoA + CO2 + 2 H+ <=> 2 Oxidized ferredoxin + Pyruvate + CoA (R01196, EC 1.2.7.11). Catalysed by 2-oxoglutarate/2-oxoacid ferredoxin oxidoreductase subunit alpha: FSB84_05045; 2-oxoglutarate/2-oxoacid ferredoxin oxidoreductase subunit beta: FSB84_05765.
* 3-Methyl-2-oxobutanoic acid => 2-Methylpropanoyl-CoA. 3-Methyl-2-oxobutanoic acid + CoA + NAD+ <=> 2-Methylpropanoyl-CoA + CO2 + NADH + H+ (R01210, EC 1.2.1.25). Catalysed by dihydrolipoyl dehydrogenase: lpdA; 2-oxoisovalerate dehydrogenase E1 component: FSB84_01610.
* 2-Oxobutanoate <=> (S)-2-Aminobutanoate. (S)-2-Aminobutanoate + 2-Oxoglutarate <=> 2-Oxobutanoate + L-Glutamate (R10991, EC 2.6.1.42). Catalysed by branched-chain amino acid aminotransferase: FSB84_12840, FSB84_29650.
* (S)-3-Methyl-2-oxopentanoic acid => (S)-2-Methylbutanoyl-CoA. (S)-3-Methyl-2-oxopentanoic acid + CoA + NAD+ <=> (S)-2-Methylbutanoyl-CoA + CO2 + NADH + H+ (R03171, EC 1.2.1.25). Catalysed by dihydrolipoyl dehydrogenase: lpdA; 2-oxoisovalerate dehydrogenase E1 component: FSB84_01610.
* Oxaloacetate <=> L-Aspartate. L-Aspartate + 2-Oxoglutarate <=> Oxaloacetate + L-Glutamate (R00355, EC 2.6.1.1). Catalysed by aspartate aminotransferase: FSB84_07790, FSB84_13265, FSB84_27935.
* alpha-Isopropylmalate => (2R,3S)-3-Isopropylmalate. (2R,3S)-3-Isopropylmalate <=> alpha-Isopropylmalate (R10170, EC 4.2.1.33). Catalysed by 3-isopropylmalate/(R)-2-methylmalate dehydratase large subunit: leuC; 3-isopropylmalate/(R)-2-methylmalate dehydratase small subunit: leuD.
* (2R,3S)-3-Isopropylmalate => 4-Methyl-2-oxopentanoate. (2R,3S)-3-Isopropylmalate + NAD+ <=> 4-Methyl-2-oxopentanoate + CO2 + NADH + H+ (R10052, EC 1.1.1.85). Catalysed by 3-isopropylmalate dehydrogenase: leuB.
* 4-Methyl-2-oxopentanoate <=> L-Leucine. L-Leucine + 2-Oxoglutarate <=> 4-Methyl-2-oxopentanoate + L-Glutamate (R01090, EC 2.6.1.42). Catalysed by branched-chain amino acid aminotransferase: FSB84_12840, FSB84_29650.
* 4-Methyl-2-oxopentanoate => 3-Methylbutanoyl-CoA. 4-Methyl-2-oxopentanoate + CoA + NAD+ <=> 3-Methylbutanoyl-CoA + CO2 + NADH + H+ (R01651, EC 1.2.1.25). Catalysed by dihydrolipoyl dehydrogenase: lpdA; 2-oxoisovalerate dehydrogenase E1 component: FSB84_01610.
* 2-(2'-Methylthio)ethylmalic acid <=> 3-(2'-Methylthio)ethylmalic acid (R08620, EC 4.2.1.170). Catalysed by 3-isopropylmalate/(R)-2-methylmalate dehydratase large subunit: leuC.
* Links 2-Oxo-5-methylthiopentanoic acid and Homomethionine. 2-Oxo-5-methylthiopentanoic acid + L-Amino acid <=> Homomethionine + 2-Oxo acid (R08622, EC 2.6.1.-). Catalysed by branched-chain amino acid aminotransferase: FSB84_12840, FSB84_29650.
* 2-(3'-Methylthio)propylmalic acid <=> 3-(3'-Methylthio)propylmalic acid (R08624, EC 4.2.1.170). Catalysed by 3-isopropylmalate/(R)-2-methylmalate dehydratase large subunit: leuC.
* Links 2-Oxo-6-methylthiohexanoic acid and Dihomomethionine. 2-Oxo-6-methylthiohexanoic acid + L-Amino acid <=> Dihomomethionine + 2-Oxo acid (R08626, EC 2.6.1.-). Catalysed by branched-chain amino acid aminotransferase: FSB84_12840, FSB84_29650.
* 2-(4'-Methylthio)butylmalic acid <=> 3-(4'-Methylthio)butylmalic acid (R08628, EC 4.2.1.170). Catalysed by 3-isopropylmalate/(R)-2-methylmalate dehydratase large subunit: leuC.
* 2-(5'-Methylthio)pentylmalic acid <=> 3-(5'-Methylthio)pentylmalic acid (R08634, EC 4.2.1.170). Catalysed by 3-isopropylmalate/(R)-2-methylmalate dehydratase large subunit: leuC.
* 2-(6'-Methylthio)hexylmalic acid <=> 3-(6'-Methylthio)hexylmalic acid (R08641, EC 4.2.1.170). Catalysed by 3-isopropylmalate/(R)-2-methylmalate dehydratase large subunit: leuC.
* 2-(7'-Methylthio)heptylmalic acid <=> 3-(7'-Methylthio)heptylmalic acid (R08645, EC 4.2.1.170). Catalysed by 3-isopropylmalate/(R)-2-methylmalate dehydratase large subunit: leuC.

Modules complete in this genome:
* Valine/isoleucine biosynthesis, pyruvate => valine / 2-oxobutanoate => isoleucine (M00019)
* Citrate cycle, first carbon oxidation, oxaloacetate => 2-oxoglutarate (M00010)
* Citrate cycle, second carbon oxidation, 2-oxoglutarate => oxaloacetate (M00011)
* Leucine biosynthesis, 2-oxoisovalerate => 2-oxoisocaproate (M00432)
* Pyruvate oxidation, pyruvate => acetyl-CoA (M00307)
